SRR9206042.asm1 (Gibbons-Lab/2021_microbiome_course_data): Amino acid metabolism: Valine, Leucine and Isoleucine biosynthesis
Organism: an organism or community that the file does not name
3 reactions and 2 genes.
The model file names no subsystems; reactions are grouped by the subsystem or pathway that their identifiers have in BiGG, VMH, KEGG or MetaCyc, so a group may be only a fragment of its pathway.

1. Acetolactate synthase (step 2)
   2-(alpha-Hydroxyethyl)thiamine diphosphate + Pyruvate -> (S)-2-Acetolactate + Thiamine diphosphate  (cytosol)
   Genes: k141_0_33

2. Ketol-acid reductoisomerase
   (S)-2-Aceto-2-hydroxybutanoate -> (R)-3-Hydroxy-3-methyl-2-oxopentanoate  (cytosol)
   Genes: k141_0_35

3. Ketol-acid reductoisomerase, (R)-2,3-Dihydroxy-3-methylpentanoate forming
   (R)-3-Hydroxy-3-methyl-2-oxopentanoate + H+ + Nicotinamide adenine dinucleotide phosphate - reduced -> (R)-2,3-Dihydroxy-3-methylpentanoate + Nicotinamide adenine dinucleotide phosphate  (cytosol)
   Genes: k141_0_35